One subsystem of Lactobacillus salivarius strain L21 (Tjmoutinho/Lactobacillus), a genome-scale metabolic model of Ligilactobacillus salivarius: 10 reactions and 12 genes.
The model file names no subsystems; reactions are grouped by the subsystem or pathway that their identifiers have in BiGG, VMH, KEGG or MetaCyc, so a group may be only a fragment of its pathway.

reaction | equation | compartment | EC | gene rule | PMID
D-sorbitol-6-phosphate:NAD 2-oxidoreductase | NAD + Sorbitol 6-phosphate <=> NADH + H+ + D-fructose-6-phosphate | cytosol | 1.1.1.140 | 1624__SBML_DOT3SBML_DOT__peg_._1593 or 1624__SBML_DOT3SBML_DOT__peg_._1593 | -
ATP:6-deoxy-L-galactose 1-phosphotransferase | ATP + L-Fucose <=> ADP + H+ + L-Fucose 1-phosphate | cytosol | 2.7.1.52 | 1624__SBML_DOT3SBML_DOT__peg_._1790 | -
ATP:D-fructose 1-phosphotransferase | ATP + D-Fructose <=> ADP + H+ + D-fructose-1-phosphate | cytosol | 2.7.1.3 | 1624__SBML_DOT3SBML_DOT__peg_._1274 | -
ATP:D-fructose-1-phosphate 6-phosphotransferase | ATP + D-fructose-1-phosphate <=> ADP + H+ + D-fructose-1,6-bisphosphate | cytosol | 2.7.1.56 | 1624__SBML_DOT3SBML_DOT__peg_._1790 or 1624__SBML_DOT3SBML_DOT__peg_._1951 | -
D-Fructose 1-phosphate D-glyceraldehyde-3-phosphate-lyase | D-fructose-1-phosphate <=> Glycerone-phosphate + D-Glyceraldehyde | cytosol | 4.1.2.13 | 1624__SBML_DOT3SBML_DOT__peg_._1978 | -
L-Rhamnulose-1-phosphate lactaldehyde-lyase | L-Rhamnulose 1-phosphate <=> Glycerone-phosphate + L-Lactaldehyde | cytosol | 4.1.2.19 | 1624__SBML_DOT3SBML_DOT__peg_._1708 or (1624__SBML_DOT3SBML_DOT__peg_._1203 or 1624__SBML_DOT3SBML_DOT__peg_._1655) | -
ATP:D-glyceraldehyde 3-phosphotransferase | ATP + D-Glyceraldehyde <=> ADP + H+ + Glyceraldehyde3-phosphate | cytosol | 2.7.1.28 | 1624__SBML_DOT3SBML_DOT__peg_._1400 | -
L-Rhamnose ketol-isomerase | L-Rhamnose <=> L-Rhamnulose | cytosol | 5.3.1.14 | 1624__SBML_DOT3SBML_DOT__peg_._1707 or 1624__SBML_DOT3SBML_DOT__peg_._1707 | -
ATP:L-rhamnulose 1-phosphotransferase | ATP + L-Rhamnulose <=> ADP + H+ + L-Rhamnulose 1-phosphate | cytosol | 2.7.1.5 | 1624__SBML_DOT3SBML_DOT__peg_._1705 | -
D-Mannose 6-phosphate 1,6-phosphomutase | D-mannose-6-phosphate <=> D-Mannose1-phosphate | cytosol | 5.4.2.8 | 1624__SBML_DOT3SBML_DOT__peg_._902 | -

Genes: 1624__SBML_DOT3SBML_DOT__peg_._1400, 1624__SBML_DOT3SBML_DOT__peg_._1790, 1624__SBML_DOT3SBML_DOT__peg_._1951, 1624__SBML_DOT3SBML_DOT__peg_._1705, 1624__SBML_DOT3SBML_DOT__peg_._1593, 1624__SBML_DOT3SBML_DOT__peg_._1274, 1624__SBML_DOT3SBML_DOT__peg_._1978, 1624__SBML_DOT3SBML_DOT__peg_._1707, 1624__SBML_DOT3SBML_DOT__peg_._1708, 1624__SBML_DOT3SBML_DOT__peg_._1203, 1624__SBML_DOT3SBML_DOT__peg_._1655, 1624__SBML_DOT3SBML_DOT__peg_._902

Subsystem: Fructose and mannose metabolism